A KEGG organism pathway
Organism: Carica papaya (papaya) (Eukaryotes > Plants > Eudicots > Papaya family) (part 4 of 5)
The steps and any description are KEGG's general ones. This genome's genes are matched to them by orthology.

Further reactions:
N6-(Delta2-Isopentenyl)-adenine <=> Adenine. N6-(Delta2-Isopentenyl)-adenine + H2O + Acceptor <=> Adenine + 3-Methyl-2-butenal + Reduced acceptor (R05708, EC 1.5.99.12). Catalysed by cytokinin dehydrogenase: CKX1 (110807147), CKX6 (110808166), CKX7 (110809263), CKX5 (110810796), 110817106, 110824975.
Dimethylallyl diphosphate <=> Isopentenyladenosine-5'-triphosphate. Dimethylallyl diphosphate + ATP <=> Isopentenyladenosine-5'-triphosphate + Diphosphate (R08051, EC 2.5.1.112). Catalysed by adenylate dimethylallyltransferase (cytokinin synthase): IPT3, 110819072, IPT5, 110824206.
Isopentenyladenosine-5'-triphosphate <=> trans-Zeatin riboside triphosphate. Isopentenyladenosine-5'-triphosphate + [Reduced NADPH---hemoprotein reductase] + Oxygen <=> trans-Zeatin riboside triphosphate + [Oxidized NADPH---hemoprotein reductase] + H2O (R08053). Catalysed by cytokinin trans-hydroxylase: 110807722.
Dimethylallyl diphosphate <=> 1-Hydroxy-2-methyl-2-butenyl 4-diphosphate. Dimethylallyl diphosphate + 2 Oxidized ferredoxin + H2O <=> 1-Hydroxy-2-methyl-2-butenyl 4-diphosphate + 2 Reduced ferredoxin + 2 H+ (R08210, EC 1.17.7.4). Catalysed by 4-hydroxy-3-methylbut-2-en-1-yl diphosphate reductase: HDR.
Menaquinone <=> Menaquinol. Menaquinone + H+ + NADH <=> Menaquinol + NAD+ (R02964, EC 1.6.5.2). Catalysed by NAD(P)H dehydrogenase (quinone): 110807937, 110810055, 110813769, 110817949, FQR1 (110820801).
Phylloquinol <=> Phylloquinone. Phylloquinone + NADH + H+ <=> Phylloquinol + NAD+ (R03816, EC 1.6.5.2). Catalysed by NAD(P)H dehydrogenase (quinone): 110807937, 110810055, 110813769, 110817949, FQR1.
L-Glutamate <=> 2-Oxoglutarate. 2 L-Glutamate + NAD+ <=> L-Glutamine + 2-Oxoglutarate + NADH + H+ (R00093, EC 1.4.1.14). Catalysed by glutamate synthase (NADH): GLT1 (110823143).
2-Oxoglutarate <=> Succinyl-CoA. 2-Oxoglutarate + CoA + NAD+ <=> Succinyl-CoA + CO2 + NADH + H+ (R08549, EC 1.2.1.105). Catalysed by 2-oxoglutarate dehydrogenase E1 component: 110807749; dihydrolipoyl dehydrogenase: 110808357, 110815252; 2-oxoglutarate dehydrogenase E2 component (dihydrolipoamide succinyltransferase): 110812305.
L-Glutamate <=> L-Glutamyl 5-phosphate. ATP + L-Glutamate <=> ADP + L-Glutamyl 5-phosphate (R00239, EC 2.7.2.11). Catalysed by delta-1-pyrroline-5-carboxylate synthetase: P5CS1 (110822736).
L-Glutamate <=> N-Acetyl-L-glutamate. Acetyl-CoA + L-Glutamate <=> CoA + N-Acetyl-L-glutamate (R00259, EC 2.3.1.1). Catalysed by glutamate N-acetyltransferase / amino-acid N-acetyltransferase: 110820942; amino-acid N-acetyltransferase: 110822430.
N-Acetyl-L-glutamate <=> N-Acetyl-L-glutamate 5-phosphate. ATP + N-Acetyl-L-glutamate <=> ADP + N-Acetyl-L-glutamate 5-phosphate (R02649, EC 2.7.2.8). Catalysed by acetylglutamate kinase: NAGK (110822192).
Uroporphyrinogen I <=> Coproporphyrinogen I. Uroporphyrinogen I <=> Coproporphyrinogen I + 4 CO2 (R04972, EC 4.1.1.37). Catalysed by uroporphyrinogen decarboxylase: HEME1, HEME2.
Coproporphyrinogen III <=> Coproporphyrin III. Coproporphyrinogen III + 3 Oxygen <=> Coproporphyrin III + 3 Hydrogen peroxide (R04178, EC 1.3.3.15). Catalysed by protoporphyrinogen/coproporphyrinogen III oxidase: HEMG2, 110814131.
Protoporphyrin <=> Magnesium protoporphyrin. ATP + Protoporphyrin + Magnesium cation + H2O <=> ADP + Orthophosphate + Magnesium protoporphyrin + 2 H+ (R03877, EC 6.6.1.1). Catalysed by magnesium chelatase subunit H: GUN5 (110811210); magnesium chelatase subunit D: ALB1 (110811876); magnesium chelatase subunit I: CHLI1 (110821939).
Magnesium protoporphyrin <=> Magnesium protoporphyrin monomethyl ester. S-Adenosyl-L-methionine + Magnesium protoporphyrin <=> S-Adenosyl-L-homocysteine + Magnesium protoporphyrin monomethyl ester (R04237, EC 2.1.1.11). Catalysed by magnesium-protoporphyrin O-methyltransferase: CHLM (110820513).
Magnesium protoporphyrin monomethyl ester <=> 13(1)-Hydroxy-magnesium-protoporphyrin IX 13-monomethyl ester. Magnesium protoporphyrin monomethyl ester + NADPH + H+ + Oxygen <=> 13(1)-Hydroxy-magnesium-protoporphyrin IX 13-monomethyl ester + NADP+ + H2O (R06265, EC 1.14.13.81). Catalysed by magnesium-protoporphyrin IX monomethyl ester (oxidative) cyclase: CRD1 (110811309).
13(1)-Hydroxy-magnesium-protoporphyrin IX 13-monomethyl ester <=> 13(1)-Oxo-magnesium-protoporphyrin IX 13-monomethyl ester. 13(1)-Hydroxy-magnesium-protoporphyrin IX 13-monomethyl ester + NADPH + H+ + Oxygen <=> 13(1)-Oxo-magnesium-protoporphyrin IX 13-monomethyl ester + NADP+ + 2 H2O (R06266, EC 1.14.13.81). Catalysed by magnesium-protoporphyrin IX monomethyl ester (oxidative) cyclase: CRD1.
13(1)-Oxo-magnesium-protoporphyrin IX 13-monomethyl ester <=> Divinylprotochlorophyllide. 13(1)-Oxo-magnesium-protoporphyrin IX 13-monomethyl ester + NADPH + H+ + Oxygen <=> Divinylprotochlorophyllide + NADP+ + 2 H2O (R06267, EC 1.14.13.81). Catalysed by magnesium-protoporphyrin IX monomethyl ester (oxidative) cyclase: CRD1.
Heme <=> Heme O. Heme + H2O + trans,trans-Farnesyl diphosphate <=> Heme O + Diphosphate (R07411, EC 2.5.1.141). Catalysed by heme o synthase: COX10 (110818907).
Heme O <=> Heme A. Heme O + H2O + 2 Acceptor <=> Heme A + 2 Reduced acceptor (R07412, EC 1.17.99.9). Catalysed by heme a synthase: COX15 (110810959).
Heme <=> Biliverdin. Heme + 6 Reduced ferredoxin + 3 Oxygen + 6 H+ <=> Biliverdin + Fe2+ + CO + 6 Oxidized ferredoxin + 3 H2O (R11579, EC 1.14.15.20). Catalysed by heme oxygenase (biliverdin-producing, ferredoxin): TED4 (110812699).
3-Phospho-D-glycerate <=> 3-Phospho-D-glyceroyl phosphate. ATP + 3-Phospho-D-glycerate <=> ADP + 3-Phospho-D-glyceroyl phosphate (R01512, EC 2.7.2.3). Catalysed by phosphoglycerate kinase: 110808310, 110814219, 110821331.
3-Phospho-D-glycerate <=> 3-Phosphonooxypyruvate. 3-Phospho-D-glycerate + NAD+ <=> 3-Phosphonooxypyruvate + NADH + H+ (R01513, EC 1.1.1.95). Catalysed by D-3-phosphoglycerate dehydrogenase / 2-oxoglutarate reductase: 110810431, 110818796, 110824857.
L-Serine <=> Pyruvate. L-Serine <=> Pyruvate + Ammonia (R00220, EC 4.3.1.19). Catalysed by threonine dehydratase: OMR1 (110822872).
L-Serine <=> O-Phospho-L-serine. O-Phospho-L-serine + H2O <=> L-Serine + Orthophosphate (R00582, EC 3.1.3.3). Catalysed by phosphoserine phosphatase: PSP (110811177).
O-Phospho-L-serine <=> 3-Phosphonooxypyruvate. O-Phospho-L-serine + 2-Oxoglutarate <=> 3-Phosphonooxypyruvate + L-Glutamate (R04173, EC 2.6.1.52). Catalysed by phosphoserine aminotransferase: 110820802.
L-Cystathionine <=> L-Homocysteine. L-Cystathionine + H2O <=> L-Homocysteine + Ammonia + Pyruvate (R01286, EC 4.4.1.13). Catalysed by cysteine-S-conjugate beta-lyase: CBL (110822895).
2-(2'-Methylthio)ethylmalic acid <=> 3-(2'-Methylthio)ethylmalic acid (R08620, EC 4.2.1.170). Catalysed by 3-isopropylmalate/(R)-2-methylmalate dehydratase large subunit: IIL1.
2-Oxo-5-methylthiopentanoic acid <=> Homomethionine. 2-Oxo-5-methylthiopentanoic acid + L-Amino acid <=> Homomethionine + 2-Oxo acid (R08622, EC 2.6.1.-). Catalysed by branched-chain amino acid aminotransferase: 110807854, 110809090, 110818989.
S-(4-Methylthiobutylthiohydroximoyl)-L-cysteine <=> 4-Methylthiobutylthiohydroximate. S-(4-Methylthiobutylthiohydroximoyl)-L-cysteine + H2O <=> 4-Methylthiobutylthiohydroximate + Pyruvate + Ammonia (R08667, EC 4.4.1.-). Catalysed by S-alkyl-thiohydroximate lyase SUR1: 110811991.
4-Methylthiobutylthiohydroximate <=> 3-Methylthiopropyl-desulfoglucosinolate. 4-Methylthiobutylthiohydroximate + UDP-glucose <=> 3-Methylthiopropyl-desulfoglucosinolate + UDP (R08668, EC 2.4.1.195). Catalysed by N-hydroxythioamide S-beta-glucosyltransferase: 110822718, 110822906.
L-Homocysteine <=> L-Methionine. 5-Methyltetrahydropteroyltri-L-glutamate + L-Homocysteine <=> Tetrahydropteroyltri-L-glutamate + L-Methionine (R04405, EC 2.1.1.14). Catalysed by 5-methyltetrahydropteroyltriglutamate--homocysteine methyltransferase: 110807787, 110810686.
L-Homocysteine <=> L-Methionine. S-Methyl-L-methionine + L-Homocysteine <=> 2 L-Methionine (R11063, EC 2.1.1.10). Catalysed by homocysteine S-methyltransferase: 110814027, 110816931, HMT-1 (110819286).
2-Phospho-D-glycerate <=> Phosphoenolpyruvate. 2-Phospho-D-glycerate <=> Phosphoenolpyruvate + H2O (R00658, EC 4.2.1.11). Catalysed by enolase 1/2/3: ENOC (110810014), ENO1 (110820450), LOS2 (110822806), 110823330.
2-Phospho-D-glycerate <=> 3-Phospho-D-glycerate (R01518, EC 5.4.2.11, 5.4.2.12). Catalysed by 2,3-bisphosphoglycerate-dependent phosphoglycerate mutase: 110813320; 2,3-bisphosphoglycerate-independent phosphoglycerate mutase: 110821299; 2,3-bisphosphoglycerate-dependent phosphoglycerate mutase: 110822544.
Ammonia <=> L-Glutamine. L-Glutamine + H2O <=> L-Glutamate + Ammonia (R00256, EC 6.3.5.5). Catalysed by carbamoyl-phosphate synthase small subunit: CARA.
L-Proline <=> (S)-1-Pyrroline-5-carboxylate. L-Proline + NAD+ <=> (S)-1-Pyrroline-5-carboxylate + NADH + H+ (R01248, EC 1.5.1.2). Catalysed by pyrroline-5-carboxylate reductase: P5CR (110815249).
L-Proline <=> (S)-1-Pyrroline-5-carboxylate. L-Proline + NADP+ <=> (S)-1-Pyrroline-5-carboxylate + NADPH + H+ (R01251, EC 1.5.1.2). Catalysed by pyrroline-5-carboxylate reductase: P5CR.
L-Proline <=> (S)-1-Pyrroline-5-carboxylate. L-Proline + Quinone <=> (S)-1-Pyrroline-5-carboxylate + Hydroquinone (R01253, EC 1.5.5.2). Catalysed by proline dehydrogenase: 110818760.
ATP + Glycerol <=> ADP + sn-Glycerol 3-phosphate (R00847, EC 2.7.1.30). Catalysed by glycerol kinase: NHO1 (110821118).
Links sn-Glycerol 3-phosphate and Glycerol. sn-Glycerol 3-phosphate + H2O <=> Glycerol + Orthophosphate (R00841, EC 3.1.3.21). Catalysed by (DL)-glycerol-3-phosphatase: GS1 (110826397).
ADP <=> ATP. ATP + H2O <=> ADP + Orthophosphate (R00086, EC 3.6.1.15, 3.6.1.5). Catalysed by apyrase: 110809128, 110810648; nucleoside-triphosphatase: 110825333; apyrase: 110818461.
Links 1-Acyl-sn-glycerol 3-phosphate and 1-Acylglycerol. 1-Acyl-sn-glycerol 3-phosphate + H2O <=> 1-Acylglycerol + Orthophosphate (R11527, EC 3.1.3.106). Catalysed by 2-lysophosphatidate phosphatase: 110825949.
Links 1-Acylglycerol and Glycerol. 1-Acylglycerol + H2O <=> Glycerol + Fatty acid (R01351, EC 3.1.1.23). Catalysed by acylglycerol lipase: 110817792, 110823206, 110824031.
Links D-Glyceraldehyde and D-Glycerate. D-Glyceraldehyde + NAD+ + H2O <=> D-Glycerate + NADH + H+ (R01752, EC 1.2.1.3). Catalysed by aldehyde dehydrogenase (NAD+): ALDH2B4, 110811870, 110813141, ALDH3H1, ALDH22A1, ALDH3F1, 110826078; aldehyde dehydrogenase family 7 member A1: ALDH7B4.
Links Triacylglycerol and 1,2-Diacyl-sn-glycerol. Triacylglycerol + H2O <=> 1,2-Diacyl-sn-glycerol + Fatty acid (R02250, EC 3.1.1.3). Catalysed by TAG lipase / steryl ester hydrolase / phospholipase A2 / LPA acyltransferase: SDP1 (110822621).
1,2-Diacyl-sn-glycerol <=> Phosphatidate. Phosphatidate + H2O <=> 1,2-Diacyl-sn-glycerol + Orthophosphate (R02239, EC 3.1.3.4). Catalysed by phosphatidate phosphatase LPIN: PAH1 (110809876), PAH2 (110815243); diacylglycerol diphosphate phosphatase / phosphatidate phosphatase: 110807480, 110823401, 110825956, 110825957.
Phosphatidylserine <=> Phosphatidylethanolamine. Phosphatidylserine <=> Phosphatidylethanolamine + CO2 (R02055, EC 4.1.1.65). Catalysed by phosphatidylserine decarboxylase: PSD1 (110817618).
Phosphatidylethanolamine <=> Phosphatidate. Phosphatidylethanolamine + H2O <=> Ethanolamine + Phosphatidate (R02051, EC 3.1.4.4). Catalysed by phospholipase D1/2: PLDEPSILON (110808897), PLDP1 (110815025), 110815377, 110817494, 110818224, 110819564, 110821019, PLDDELTA (110822514), 110826223; phospholipase D3/4: 110809236.
Phosphatidate <=> CDP-diacylglycerol. CTP + Phosphatidate <=> Diphosphate + CDP-diacylglycerol (R01799, EC 2.7.7.41). Catalysed by phosphatidate cytidylyltransferase: 110815178, CDS2 (110823368), 110825500, 110826074.
Phosphatidylcholine <=> Phosphatidate. Phosphatidylcholine + H2O <=> Phosphatidate + Choline (R01310, EC 3.1.4.4). Catalysed by phospholipase D1/2: PLDEPSILON, PLDP1, 110815377, 110817494, 110818224, 110819564, 110821019, PLDDELTA, 110826223; phospholipase D3/4: 110809236.
Phosphatidate <=> 1-Acyl-sn-glycerol 3-phosphate. Phosphatidate + CoA <=> 1-Acyl-sn-glycerol 3-phosphate + Acyl-CoA (R02241, EC 2.3.1.51). Catalysed by 1-acyl-sn-glycerol-3-phosphate acyltransferase: ATS2 (110815655); lysocardiolipin and lysophospholipid acyltransferase: LPAT5 (110813736); lysophospholipid acyltransferase: 110817487; lysophosphatidic acid acyltransferase / lysophosphatidylinositol acyltransferase: LPAT2 (110811217), LPAT3 (110811820), 110811821; TAG lipase / steryl ester hydrolase / phospholipase A2 / LPA acyltransferase: SDP1.
Phosphatidylcholine <=> 1,2-Diacyl-sn-glycerol. Phosphatidylcholine + H2O <=> 1,2-Diacyl-sn-glycerol + Choline phosphate (R01312, EC 3.1.4.3). Catalysed by phospholipase C: NPC2 (110807960), NPC1 (110810002), NPC6 (110820422), 110825951.
1,2-Diacyl-sn-glycerol <=> Phosphatidate. ATP + 1,2-Diacyl-sn-glycerol <=> ADP + Phosphatidate (R02240, EC 2.7.1.107). Catalysed by diacylglycerol kinase (ATP): DGK1 (110811151), DGK6 (110817004), 110817008, 110822868.
Links 1,2-Diacyl-sn-glycerol and Triacylglycerol. Phospholipid + 1,2-Diacyl-sn-glycerol <=> Lysophospholipid + Triacylglycerol (R05333, EC 2.3.1.158). Catalysed by phospholipid:diacylglycerol acyltransferase: 110808547, 110817685, 110818323.
Links Triacylglycerol and 1,2-Diacyl-sn-glycerol. Triacylglycerol + CoA <=> 1,2-Diacyl-sn-glycerol + Acyl-CoA (R02251, EC 2.3.1.20). Catalysed by diacylglycerol O-acyltransferase 1: 110817535; diacylglycerol O-acyltransferase 2, plant: DGAT2 (110822322); diacylglycerol O-acyltransferase 3, plant: DGAT3 (110808333); diacylglycerol/phytol O-acyltransferase: PES1 (110809649), 110813012.
Links 1,2-Diacyl-sn-glycerol and Sulfoquinovosyldiacylglycerol. UDP-6-sulfoquinovose + 1,2-Diacyl-sn-glycerol <=> Sulfoquinovosyldiacylglycerol + UDP (R06867). Catalysed by sulfoquinovosyltransferase: SQD2 (110807715).
Phosphatidylcholine <=> (9Z,12Z,15Z)-Octadecatrienoic acid. Phosphatidylcholine + H2O <=> 1-Acyl-sn-glycero-3-phosphocholine + (9Z,12Z,15Z)-Octadecatrienoic acid (R07859, EC 3.1.1.4). Catalysed by secretory phospholipase A2: PLA2-ALPHA (110809822); TAG lipase / steryl ester hydrolase / phospholipase A2 / LPA acyltransferase: SDP1.
Phosphatidylcholine <=> (9Z,12Z,15Z)-Octadecatrienoic acid. Phosphatidylcholine + H2O <=> 2-Acyl-sn-glycero-3-phosphocholine + (9Z,12Z,15Z)-Octadecatrienoic acid (R07860, EC 3.1.1.32). Catalysed by phospholipase A1: DAD1 (110818674); phospholipase A1: 110808755.
Phosphatidylethanolamine <=> 1,2-Diacyl-sn-glycerol. Phosphatidylethanolamine + H2O <=> 1,2-Diacyl-sn-glycerol + Ethanolamine phosphate (R02052, EC 3.1.4.3). Catalysed by phospholipase C: NPC2, NPC1, NPC6, 110825951.
Phosphatidyl-N-methylethanolamine <=> Phosphatidyl-N-dimethylethanolamine. S-Adenosyl-L-methionine + Phosphatidyl-N-methylethanolamine <=> S-Adenosyl-L-homocysteine + Phosphatidyl-N-dimethylethanolamine (R03424, EC 2.1.1.71). Catalysed by phosphatidyl-N-methylethanolamine N-methyltransferase: PLMT (110821171).
Phosphatidyl-N-dimethylethanolamine <=> Phosphatidylcholine. S-Adenosyl-L-methionine + Phosphatidyl-N-dimethylethanolamine <=> S-Adenosyl-L-homocysteine + Phosphatidylcholine (R01320, EC 2.1.1.71). Catalysed by phosphatidyl-N-methylethanolamine N-methyltransferase: PLMT.
Phosphatidylethanolamine <=> 1,2-Diacyl-sn-glycerol. CDP-ethanolamine + 1,2-Diacyl-sn-glycerol <=> CMP + Phosphatidylethanolamine (R02057, EC 2.7.8.1). Catalysed by ethanolaminephosphotransferase: AAPT1 (110824047).
Phosphatidylserine <=> Phosphatidylethanolamine. Phosphatidylethanolamine + L-Serine <=> Phosphatidylserine + Ethanolamine (R07376, EC 2.7.8.29). Catalysed by phosphatidylserine synthase 2: PSS1 (110813354).
ADP <=> ATP. ATP + NDP <=> ADP + Nucleoside triphosphate (R00331, EC 2.7.4.6). Catalysed by nucleoside-diphosphate kinase: 110812351, NDPK1 (110818667), NDPK2 (110823055).
L-Ornithine <=> L-Glutamate 5-semialdehyde. L-Ornithine + 2-Oxoglutarate <=> L-Glutamate 5-semialdehyde + L-Glutamate (R00667, EC 2.6.1.13). Catalysed by ornithine--oxo-acid transaminase: DELTA-OAT (110819646).
L-Glutamate 5-semialdehyde <=> L-Glutamyl 5-phosphate. L-Glutamate 5-semialdehyde + Orthophosphate + NADP+ <=> L-Glutamyl 5-phosphate + NADPH + H+ (R03313, EC 1.2.1.41). Catalysed by delta-1-pyrroline-5-carboxylate synthetase: P5CS1.
N-Acetyl-L-glutamate 5-semialdehyde <=> N-Acetyl-L-glutamate 5-phosphate. N-Acetyl-L-glutamate 5-semialdehyde + Orthophosphate + NADP+ <=> N-Acetyl-L-glutamate 5-phosphate + NADPH + H+ (R03443, EC 1.2.1.38). Catalysed by N-acetyl-gamma-glutamyl-phosphate reductase: 110813692, 110818241.
N-Methylputrescine <=> 1-Methylpyrrolinium. N-Methylputrescine + Oxygen + H+ <=> 1-Methylpyrrolinium + Hydrogen peroxide + Ammonia (R04027, EC 1.4.3.21). Catalysed by primary-amine oxidase: 110809513, 110810124, 110814056, 110814057, 110817058, 110817534.
S-Adenosylmethioninamine + Putrescine <=> Spermidine. S-Adenosylmethioninamine + Putrescine <=> 5'-Methylthioadenosine + Spermidine (R01920, EC 2.5.1.16). Catalysed by spermidine synthase: SPDS3 (110823241).
sn-Glycerol 3-phosphate <=> Glycerone phosphate. sn-Glycerol 3-phosphate + NAD+ <=> Glycerone phosphate + NADH + H+ (R00842, EC 1.1.1.8). Catalysed by glycerol-3-phosphate dehydrogenase (NAD+): 110806800, GPDHC1 (110807154), GLY1 (110819186).
sn-Glycerol 3-phosphate <=> Glycerone phosphate. sn-Glycerol 3-phosphate + FAD <=> Glycerone phosphate + FADH2 (R00848, EC 1.1.5.3). Catalysed by glycerol-3-phosphate dehydrogenase: 110806347.
sn-Glycerol 3-phosphate <=> 1-Acyl-sn-glycerol 3-phosphate. sn-Glycerol 3-phosphate + Acyl-CoA <=> 1-Acyl-sn-glycerol 3-phosphate + CoA (R00851, EC 2.3.1.15). Catalysed by glycerol-3-phosphate O-acyltransferase 3/4: GPAT9 (110818999); glycerol-3-phosphate acyltransferase: GPAT6 (110807735), GPAT1 (110814995), 110815211, 110815224, 110819339, GPAT3 (110819467), 110820900.
sn-Glycerol 3-phosphate <=> 2-Acyl-sn-glycerol 3-phosphate. sn-Glycerol 3-phosphate + Acyl-CoA <=> 2-Acyl-sn-glycerol 3-phosphate + CoA (R06872, EC 2.3.1.198). Catalysed by glycerol-3-phosphate acyltransferase: GPAT6, GPAT1, 110815211, 110815224, 110819339, GPAT3, 110820900.
D-Ribulose 5-phosphate <=> D-Xylulose 5-phosphate (R01529, EC 5.1.3.1). Catalysed by ribulose-phosphate 3-epimerase: 110807443, RPE (110810107).
4-Hydroxy-3-polyprenylbenzoate <=> 3,4-Dihydroxy-5-polyprenylbenzoate. 4-Hydroxy-3-polyprenylbenzoate + 2 Reduced [2Fe-2S] ferredoxin + Oxygen + 2 H+ <=> 3,4-Dihydroxy-5-polyprenylbenzoate + 2 Oxidized [2Fe-2S] ferredoxin + H2O (R08770, EC 1.14.15.45). Catalysed by 4-hydroxy-3-polyprenylbenzoate 5-hydroxylase / 2-methoxy-6-polyprenylphenol 4-hydroxylase: 110813966.
3-Methoxy-4-hydroxy-5-polyprenylbenzoate <=> 2-Polyprenyl-6-methoxyphenol. 3-Methoxy-4-hydroxy-5-polyprenylbenzoate <=> 2-Polyprenyl-6-methoxyphenol + CO2 (R08772, EC 4.1.1.130). Catalysed by 4-hydroxy-3-methoxy-5-polyprenylbenzoate decarboxylase: 110824275.
2-Polyprenyl-6-methoxyphenol <=> 2-Polyprenyl-6-methoxy-1,4-benzoquinone. 2-Polyprenyl-6-methoxyphenol + Oxygen <=> 2-Polyprenyl-6-methoxy-1,4-benzoquinone + H2O (R08773, EC 1.14.13.-). Catalysed by 4-hydroxy-3-polyprenylbenzoate 5-hydroxylase / 2-methoxy-6-polyprenylphenol 4-hydroxylase: 110813966.
2-Polyprenyl-6-methoxy-1,4-benzoquinone <=> 2-Polyprenyl-3-methyl-6-methoxy-1,4-benzoquinone. 2-Polyprenyl-6-methoxy-1,4-benzoquinone + S-Adenosyl-L-methionine <=> 2-Polyprenyl-3-methyl-6-methoxy-1,4-benzoquinone + S-Adenosyl-L-homocysteine (R08774). Catalysed by 2-methoxy-6-polyprenyl-1,4-benzoquinol methylase: 110807374.
Indole-3-acetaldehyde oxime <=> S-(Indolylmethylthiohydroximoyl)-L-cysteine. Indole-3-acetaldehyde oxime + L-Cysteine + NADPH + Oxygen + H+ <=> S-(Indolylmethylthiohydroximoyl)-L-cysteine + NADP+ + 2 H2O (R08168, EC 1.14.14.45). Catalysed by aromatic aldoxime N-monooxygenase: CYP83B1.
S-(Indolylmethylthiohydroximoyl)-L-cysteine <=> Indolylmethylthiohydroximate. S-(Indolylmethylthiohydroximoyl)-L-cysteine + H2O <=> Indolylmethylthiohydroximate + Pyruvate + Ammonia (R08170, EC 4.4.1.-). Catalysed by S-alkyl-thiohydroximate lyase SUR1: 110811991.
Indolylmethylthiohydroximate <=> Indolylmethyl-desulfoglucosinolate. Indolylmethylthiohydroximate + UDP-glucose <=> Indolylmethyl-desulfoglucosinolate + UDP (R08164, EC 2.4.1.195). Catalysed by N-hydroxythioamide S-beta-glucosyltransferase: 110822718, 110822906.
D-Fructose 6-phosphate <=> D-Fructose 1,6-bisphosphate. ATP + D-Fructose 6-phosphate <=> ADP + D-Fructose 1,6-bisphosphate (R00756, EC 2.7.1.11). Catalysed by 6-phosphofructokinase 1: 110812435, PFK5 (110814451), PFK2 (110817844), PFK4 (110820384), PFK6 (110822059).
D-Fructose 1,6-bisphosphate <=> Glycerone phosphate + D-Glyceraldehyde 3-phosphate (R01068, EC 4.1.2.13). Catalysed by fructose-bisphosphate aldolase, class I: 110809598, PDE345 (110813409), 110820665, 110822187.
D-Glyceraldehyde 3-phosphate <=> Glycerone phosphate (R01015, EC 5.3.1.1). Catalysed by triosephosphate isomerase (TIM): 110812205, TIM (110816597), TPI (110824204).
D-Glyceraldehyde 3-phosphate <=> 3-Phospho-D-glyceroyl phosphate. D-Glyceraldehyde 3-phosphate + Orthophosphate + NAD+ <=> 3-Phospho-D-glyceroyl phosphate + NADH + H+ (R01061, EC 1.2.1.12). Catalysed by glyceraldehyde 3-phosphate dehydrogenase (phosphorylating): 110808961, GAPCP-2 (110817278), 110822939.
D-Glyceraldehyde 3-phosphate + D-Fructose 6-phosphate <=> D-Erythrose 4-phosphate + D-Xylulose 5-phosphate. D-Fructose 6-phosphate + D-Glyceraldehyde 3-phosphate <=> D-Erythrose 4-phosphate + D-Xylulose 5-phosphate (R01067, EC 2.2.1.1). Catalysed by transketolase: 110819438, 110823460.
D-Glyceraldehyde 3-phosphate + Sedoheptulose 7-phosphate <=> D-Xylulose 5-phosphate + D-Ribose 5-phosphate. Sedoheptulose 7-phosphate + D-Glyceraldehyde 3-phosphate <=> D-Ribose 5-phosphate + D-Xylulose 5-phosphate (R01641, EC 2.2.1.1). Catalysed by transketolase: 110819438, 110823460.
D-Ribose 5-phosphate <=> 5-Phospho-alpha-D-ribose 1-diphosphate. ATP + D-Ribose 5-phosphate <=> AMP + 5-Phospho-alpha-D-ribose 1-diphosphate (R01049, EC 2.7.6.1). Catalysed by ribose-phosphate pyrophosphokinase: 110822248.
D-Ribose 5-phosphate <=> D-Ribulose 5-phosphate (R01056, EC 5.3.1.6). Catalysed by ribose 5-phosphate isomerase A: EMB3119 (110809682), RSW10 (110813460), 110826062.
D-Glyceraldehyde 3-phosphate + Sedoheptulose 7-phosphate <=> D-Erythrose 4-phosphate + D-Fructose 6-phosphate. Sedoheptulose 7-phosphate + D-Glyceraldehyde 3-phosphate <=> D-Erythrose 4-phosphate + D-Fructose 6-phosphate (R08575, EC 2.2.1.2). Catalysed by transaldolase: 110807752, TRA2 (110816386), 110817525.
D-Fructose 6-phosphate <=> D-Fructose 1,6-bisphosphate. D-Fructose 1,6-bisphosphate + H2O <=> D-Fructose 6-phosphate + Orthophosphate (R00762, EC 3.1.3.11). Catalysed by fructose-1,6-bisphosphatase I: HCEF1 (110814261), FBP (110818859), 110818970.
D-Fructose 6-phosphate <=> D-Fructose 1,6-bisphosphate. Diphosphate + D-Fructose 6-phosphate <=> Orthophosphate + D-Fructose 1,6-bisphosphate (R00764, EC 2.7.1.90). Catalysed by diphosphate-dependent phosphofructokinase: 110812486, 110815939.
2-Oxoadipate <=> Glutaryl-CoA. 2-Oxoadipate + CoA + NAD+ <=> Glutaryl-CoA + CO2 + NADH + H+ (R01933, EC 1.2.1.-). Catalysed by dihydrolipoyl dehydrogenase: 110808357, 110815252; 2-oxoglutarate dehydrogenase E2 component (dihydrolipoamide succinyltransferase): 110812305.
L-2-Aminoadipate 6-semialdehyde <=> N6-(L-1,3-Dicarboxypropyl)-L-lysine. N6-(L-1,3-Dicarboxypropyl)-L-lysine + NAD+ + H2O <=> L-Glutamate + L-2-Aminoadipate 6-semialdehyde + NADH + H+ (R02313, EC 1.5.1.9). Catalysed by alpha-aminoadipic semialdehyde synthase: 110812057.
N6-(L-1,3-Dicarboxypropyl)-L-lysine <=> L-Lysine. N6-(L-1,3-Dicarboxypropyl)-L-lysine + NADP+ + H2O <=> L-Lysine + 2-Oxoglutarate + NADPH + H+ (R00716, EC 1.5.1.8). Catalysed by alpha-aminoadipic semialdehyde synthase: 110812057.
L-2-Aminoadipate <=> L-2-Aminoadipate 6-semialdehyde. L-2-Aminoadipate 6-semialdehyde + NAD+ + H2O <=> L-2-Aminoadipate + NADH + H+ (R03102, EC 1.2.1.31). Catalysed by aldehyde dehydrogenase family 7 member A1: ALDH7B4.
L-2-Aminoadipate <=> L-2-Aminoadipate 6-semialdehyde. L-2-Aminoadipate 6-semialdehyde + NADP+ + H2O <=> L-2-Aminoadipate + NADPH + H+ (R03103, EC 1.2.1.31). Catalysed by aldehyde dehydrogenase family 7 member A1: ALDH7B4.
Indole <=> L-Tryptophan. L-Serine + Indole <=> L-Tryptophan + H2O (R00674, EC 4.2.1.20). Catalysed by tryptophan synthase alpha chain: TSA1; tryptophan synthase beta chain: 110806761, TSB1; tryptophan synthase beta chain: TSBTYPE2.
S-Adenosyl-L-methionine <=> S-Adenosylmethioninamine. S-Adenosyl-L-methionine + H+ <=> S-Adenosylmethioninamine + CO2 (R00178, EC 4.1.1.50). Catalysed by S-adenosylmethionine decarboxylase: 110813022, 110814610, 110817772, BUD2 (110819950).
Gibberellin A9 <=> Gibberellin A51. Gibberellin A9 + 2-Oxoglutarate + Oxygen <=> Gibberellin A51 + Succinate + CO2 (R06337, EC 1.14.11.13). Catalysed by gibberellin 2beta-dioxygenase: GA2OX8 (110806753), 110807626, 110810948, 110812577, 110819492, 110821505, 110823569.
Gibberellin A51 <=> Gibberellin A51-catabolite (R06343, EC 1.14.11.13). Catalysed by gibberellin 2beta-dioxygenase: GA2OX8, 110807626, 110810948, 110812577, 110819492, 110821505, 110823569.
L-Arginine <=> Urea + L-Ornithine. L-Arginine + H2O <=> L-Ornithine + Urea (R00551, EC 3.5.3.1). Catalysed by arginase: ARGAH1 (110808369).
L-Arginine <=> Agmatine. L-Arginine <=> Agmatine + CO2 (R00566, EC 4.1.1.19). Catalysed by arginine decarboxylase: ADC2 (110808181).
Isocitrate <=> 2-Oxoglutarate. Isocitrate + NAD+ <=> 2-Oxoglutarate + CO2 + NADH + H+ (R00709, EC 1.1.1.41). Catalysed by isocitrate dehydrogenase (NAD+): 110811209, 110818925.
Isocitrate <=> Oxalosuccinate. Isocitrate + NADP+ <=> Oxalosuccinate + NADPH + H+ (R01899, EC 1.1.1.42). Catalysed by isocitrate dehydrogenase: CICDH (110807293), 110809613, 110810245.
Oxalosuccinate <=> 2-Oxoglutarate. Oxalosuccinate <=> 2-Oxoglutarate + CO2 (R00268, EC 1.1.1.42). Catalysed by isocitrate dehydrogenase: CICDH, 110809613, 110810245.
(S)-Malate <=> Fumarate. (S)-Malate <=> Fumarate + H2O (R01082, EC 4.2.1.2). Catalysed by fumarate hydratase, class II: 110808104, 110817866.
D-Glucose 1-phosphate <=> ADP-glucose. ADP-glucose + H2O <=> AMP + D-Glucose 1-phosphate (R00951, EC 3.6.1.21). Catalysed by ADP-sugar diphosphatase: NUDX14 (110817583).
D-Glucose 1-phosphate <=> alpha-D-Glucose 6-phosphate (R00959, EC 5.4.2.2). Catalysed by phosphoglucomutase: PGM (110822990), PGM3 (110823610).
alpha-D-Glucose 6-phosphate <=> beta-D-Glucose 6-phosphate (R02739, EC 5.1.3.15, 5.3.1.9). Catalysed by glucose-6-phosphate 1-epimerase: 110806880, 110808124, 110809454, 110811086, 110813182, 110822259, 110824853; glucose-6-phosphate isomerase: 110816641, PGI1 (110825977).
beta-D-Glucose 6-phosphate <=> D-Glucono-1,5-lactone 6-phosphate. beta-D-Glucose 6-phosphate + NADP+ <=> D-Glucono-1,5-lactone 6-phosphate + NADPH + H+ (R02736, EC 1.1.1.363, 1.1.1.49). Catalysed by glucose-6-phosphate 1-dehydrogenase: G6PD1 (110806546), 110808969, 110810812, G6PD4 (110815440).
D-Glucono-1,5-lactone 6-phosphate <=> 6-Phospho-D-gluconate. D-Glucono-1,5-lactone 6-phosphate + H2O <=> 6-Phospho-D-gluconate (R02035, EC 3.1.1.31). Catalysed by 6-phosphogluconolactonase: 110816716, 110823510, PGL1 (110824149).
6-Phospho-D-gluconate <=> D-Ribulose 5-phosphate. 6-Phospho-D-gluconate + NADP+ <=> D-Ribulose 5-phosphate + CO2 + NADPH + H+ (R01528, EC 1.1.1.44). Catalysed by 6-phosphogluconate dehydrogenase: 110809446, 110813014.
6-Phospho-D-gluconate <=> D-Ribulose 5-phosphate. 6-Phospho-D-gluconate + NAD+ <=> D-Ribulose 5-phosphate + CO2 + NADH + H+ (R10221, EC 1.1.1.343). Catalysed by 6-phosphogluconate dehydrogenase: 110809446, 110813014.
beta-D-Glucose 6-phosphate <=> D-Glucono-1,5-lactone 6-phosphate. beta-D-Glucose 6-phosphate + NAD+ <=> D-Glucono-1,5-lactone 6-phosphate + NADH + H+ (R10907, EC 1.1.1.363). Catalysed by glucose-6-phosphate 1-dehydrogenase: G6PD1, 110808969, 110810812, G6PD4.
alpha-D-Glucose 6-phosphate <=> beta-D-Fructose 6-phosphate (R02740, EC 5.3.1.9). Catalysed by glucose-6-phosphate isomerase: 110816641, PGI1.
alpha-D-Glucose 6-phosphate <=> D-Fructose 6-phosphate (R13199, EC 5.3.1.9). Catalysed by glucose-6-phosphate isomerase: 110816641, PGI1.
D-Glucose 1-phosphate <=> D-Glucose 6-phosphate (R08639, EC 5.4.2.2). Catalysed by phosphoglucomutase: PGM, PGM3.
D-Glucose 6-phosphate <=> D-Glucose. ATP + D-Glucose <=> ADP + D-Glucose 6-phosphate (R00299, EC 2.7.1.1). Catalysed by hexokinase: HKL3 (110809057), HKL1 (110811911), HXK1 (110812411), HXK3 (110818257), 110818450.
D-Gluconic acid <=> 6-Phospho-D-gluconate. ATP + D-Gluconic acid <=> ADP + 6-Phospho-D-gluconate (R01737, EC 2.7.1.12). Catalysed by gluconokinase: 110816327.
D-Glucose 6-phosphate <=> D-Fructose 6-phosphate (R00771, EC 5.3.1.9). Catalysed by glucose-6-phosphate isomerase: 110816641, PGI1.
D-Glucose 6-phosphate <=> 1D-myo-Inositol 3-phosphate (R07324, EC 5.5.1.4). Catalysed by myo-inositol-1-phosphate synthase: 110820328.
1D-myo-Inositol 3-phosphate <=> myo-Inositol. 1D-myo-Inositol 3-phosphate + H2O <=> myo-Inositol + Orthophosphate (R01187, EC 3.1.3.25). Catalysed by myo-inositol-1(or 4)-monophosphatase: 110808746; inositol-phosphate phosphatase / L-galactose 1-phosphate phosphatase: VTC4; inositol-phosphate phosphatase / L-galactose 1-phosphate phosphatase / histidinol-phosphatase: IMPL2.
1D-myo-Inositol 3-phosphate <=> myo-Inositol. ATP + myo-Inositol <=> ADP + 1D-myo-Inositol 3-phosphate (R07279, EC 2.7.1.64). Catalysed by 1D-myo-inositol 3-kinase: MIK (110823763).
Starch <=> D-Glucose 1-phosphate. Starch + Orthophosphate <=> Amylose + D-Glucose 1-phosphate (R02111, EC 2.4.1.1). Catalysed by glycogen phosphorylase: PHS2 (110810011), 110817923, 110820116; 4-alpha-glucanotransferase: DPE1 (110806815), DPE2 (110811214).
Starch <=> Maltose + Dextrin. Starch <=> Dextrin + Maltose (R02112, EC 3.2.1.1, 3.2.1.2). Catalysed by alpha-amylase: AMY1 (110815217), AMY2 (110818159), 110820232, AMY3 (110822706); beta-amylase: 110813977, BMY2 (110818498), BAM7 (110819443), BAM2 (110819590).
Maltodextrin <=> Maltose. Maltodextrin + H2O <=> Maltose (R11262, EC 3.2.1.1, 3.2.1.2). Catalysed by alpha-amylase: AMY1, AMY2, 110820232, AMY3; beta-amylase: 110813977, BMY2, BAM7, BAM2.
alpha,alpha-Trehalose <=> D-Glucose. alpha,alpha-Trehalose + H2O <=> 2 D-Glucose (R00010, EC 3.2.1.28). Catalysed by alpha,alpha-trehalase: TRE1 (110820038).
Naringenin <=> Eriodictyol. Naringenin + [Reduced NADPH---hemoprotein reductase] + Oxygen <=> Eriodictyol + [Oxidized NADPH---hemoprotein reductase] + H2O (R02442, EC 1.14.14.81, 1.14.14.82). Catalysed by flavonoid 3'-monooxygenase: TT7 (110811144); flavonoid 3',5'-hydroxylase: 110807940.
Eriodictyol <=> Taxifolin. Eriodictyol + 2-Oxoglutarate + Oxygen <=> Taxifolin + Succinate + CO2 (R03640, EC 1.14.11.9). Catalysed by naringenin 3-dioxygenase: F3H.
Taxifolin <=> Quercetin. Taxifolin + 2-Oxoglutarate + Oxygen <=> Quercetin + Succinate + CO2 + H2O (R02160, EC 1.14.20.6). Catalysed by flavonol synthase: FLS1 (110816514).
Isoquercitrin <=> Rutin. Isoquercitrin + UDP-L-rhamnose <=> Rutin + UDP (R04900, EC 2.4.1.159). Catalysed by flavonol-3-O-glucoside L-rhamnosyltransferase: 110821584.
Quercetin <=> Myricetin. Quercetin + [Reduced NADPH---hemoprotein reductase] + Oxygen <=> Myricetin + [Oxidized NADPH---hemoprotein reductase] + H2O (R10258, EC 1.14.14.81). Catalysed by flavonoid 3',5'-hydroxylase: 110807940.
Taxifolin <=> Dihydromyricetin. Taxifolin + [Reduced NADPH---hemoprotein reductase] + Oxygen <=> Dihydromyricetin + [Oxidized NADPH---hemoprotein reductase] + H2O (R03639, EC 1.14.14.81). Catalysed by flavonoid 3',5'-hydroxylase: 110807940.
Dihydromyricetin <=> Myricetin. Dihydromyricetin + 2-Oxoglutarate + Oxygen <=> Myricetin + Succinate + CO2 + H2O (R06539, EC 1.14.20.6). Catalysed by flavonol synthase: FLS1.
Eriodictyol <=> Pentahydroxyflavanone. Eriodictyol + [Reduced NADPH---hemoprotein reductase] + Oxygen <=> Pentahydroxyflavanone + [Oxidized NADPH---hemoprotein reductase] + H2O (R04902, EC 1.14.14.81). Catalysed by flavonoid 3',5'-hydroxylase: 110807940.
Pentahydroxyflavanone <=> Dihydromyricetin. Pentahydroxyflavanone + 2-Oxoglutarate + Oxygen <=> Dihydromyricetin + Succinate + CO2 (R05039, EC 1.14.11.9). Catalysed by naringenin 3-dioxygenase: F3H.
Apigenin <=> Luteolin. Apigenin + [Reduced NADPH---hemoprotein reductase] + Oxygen <=> Luteolin + [Oxidized NADPH---hemoprotein reductase] + H2O (R06537, EC 1.14.14.81, 1.14.14.82). Catalysed by flavonoid 3'-monooxygenase: TT7; flavonoid 3',5'-hydroxylase: 110807940.
Succinate <=> Succinyl-CoA. GTP + Succinate + CoA <=> GDP + Orthophosphate + Succinyl-CoA (R00432, EC 6.2.1.4). Catalysed by succinyl-CoA synthetase alpha subunit: 110824330; succinyl-CoA synthetase beta subunit: 110807667.

Name of this pathway: Biosynthesis of secondary metabolites - Carica papaya (papaya)
KEGG pathway cpap01110
